A KEGG organism pathway
Organism: Cereibacter sphaeroides 2.4.1 (Prokaryotes > Bacteria > Alphaproteobacteria > Cereibacter) (part 8 of 9)
The steps and any description are KEGG's general ones. This genome's genes are matched to them by orthology.

[Further reactions]
* beta-D-Glucoside <=> D-Glucose. beta-D-Glucoside + H2O <=> D-Glucose + ROH (R03527, EC 3.2.1.21). Catalysed by beta-glucosidase: RSP_2874.
* D-Glucuronolactone <=> D-Glucarate. D-Glucuronolactone + NAD+ + 2 H2O <=> D-Glucarate + NADH + H+ (R02957, EC 1.2.1.3). Catalysed by aldehyde dehydrogenase (NAD+): RSP_1507, RSP_2372, RSP_3740.
* 5-Dehydro-4-deoxy-D-glucarate <=> 2,5-Dioxopentanoate. 5-Dehydro-4-deoxy-D-glucarate <=> 2,5-Dioxopentanoate + H2O + CO2 (R02279, EC 4.2.1.41). Catalysed by 5-dehydro-4-deoxyglucarate dehydratase: RSP_3655.
* O-Succinyl-L-homoserine <=> 2-Oxobutanoate. O-Succinyl-L-homoserine + H2O <=> 2-Oxobutanoate + Succinate + Ammonia (R00999, EC 2.5.1.48). Catalysed by cystathionine gamma-synthase: RSP_2917.
* O-Succinyl-L-homoserine <=> L-Homocysteine. O-Succinyl-L-homoserine + Hydrogen sulfide <=> L-Homocysteine + Succinate (R01288, EC 2.5.1.48, 2.5.1.-). Catalysed by cystathionine gamma-synthase: RSP_2917; O-succinylhomoserine sulfhydrylase: metZ (RSP_1851).
* Indole-3-acetaldehyde <=> Indole-3-acetate. Indole-3-acetaldehyde + NAD+ + H2O <=> Indole-3-acetate + NADH + H+ (R02678, EC 1.2.1.3). Catalysed by aldehyde dehydrogenase (NAD+): RSP_1507, RSP_2372, RSP_3740.
* (Indol-3-yl)acetamide <=> Indole-3-acetate. (Indol-3-yl)acetamide + H2O <=> Indole-3-acetate + Ammonia (R03096, EC 3.5.1.4). Catalysed by amidase: RSP_3526.
* L-Formylkynurenine <=> Formylanthranilate. L-Formylkynurenine + H2O <=> Formylanthranilate + L-Alanine (R03936, EC 3.7.1.3). Catalysed by kynureninase: RSP_0242.
* Anthranilate <=> L-Kynurenine. L-Kynurenine + H2O <=> Anthranilate + L-Alanine (R00987, EC 3.7.1.3). Catalysed by kynureninase: RSP_0242.
* 3-Hydroxyanthranilate <=> Cinnavalininate. 2 3-Hydroxyanthranilate + 4 Oxygen <=> Cinnavalininate + 2 Superoxide + 2 Hydrogen peroxide + 2 H+ (R02670, EC 1.11.1.6). Catalysed by catalase: catC, catA.
* Nicotinate D-ribonucleotide <=> Nicotinate. Nicotinate D-ribonucleotide + Diphosphate + ADP + Orthophosphate <=> Nicotinate + 5-Phospho-alpha-D-ribose 1-diphosphate + ATP + H2O + H+ (R01724, EC 6.3.4.21). Catalysed by nicotinate phosphoribosyltransferase: RSP_1367.
* Nicotinate <=> Nicotinamide. Nicotinamide + H2O <=> Nicotinate + Ammonia (R01268, EC 3.5.1.19). Catalysed by nicotinamidase/pyrazinamidase: pncA (RSP_1368).
* Nicotinate D-ribonucleotide <=> Deamino-NAD+. Deamino-NAD+ + H2O <=> AMP + Nicotinate D-ribonucleotide (R03004, EC 3.6.1.22, 3.6.1.9). Catalysed by NAD+ diphosphatase: RSP_0708; nucleoside triphosphate diphosphatase: RSP_2912.
* Nicotinate D-ribonucleotide <=> Nicotinate D-ribonucleoside. Nicotinate D-ribonucleotide + H2O <=> Nicotinate D-ribonucleoside + Orthophosphate (R03346, EC 3.1.3.5). Catalysed by 5'/3'-nucleotidase: surE; 5'-nucleotidase / UDP-sugar diphosphatase: RSP_0955.
* Nicotinate D-ribonucleoside <=> Nicotinate. Nicotinate D-ribonucleoside + Orthophosphate <=> Nicotinate + alpha-D-Ribose 1-phosphate + H+ (R02295, EC 2.4.2.1). Catalysed by purine-nucleoside phosphorylase: deoD.
* NAD+ <=> NADP+. ATP + NAD+ <=> ADP + NADP+ (R00104, EC 2.7.1.23). Catalysed by NAD+ kinase: ppnk (RSP_0825).
* NAD+ <=> Nicotinamide. NAD+ + Histone N6-acetyl-L-lysine + H2O <=> Nicotinamide + Histone-L-lysine + O-Acetyl-ADP-ribose + H+ (R10633, EC 2.3.1.286). Catalysed by NAD-dependent protein deacetylase/lipoamidase: RSP_3226.
* NAD+ <=> Nicotinamide. NAD+ + Protein N6-acetyl-L-lysine + H2O <=> Nicotinamide + Protein lysine + O-Acetyl-ADP-ribose + H+ (R10634, EC 2.3.1.286). Catalysed by NAD-dependent protein deacetylase/lipoamidase: RSP_3226.
* NAD+ <=> NADP+. NADPH + NAD+ + H+ <=> NADP+ + NADH + H+ (R13176, EC 7.1.1.1). Catalysed by proton-translocating NAD(P)+ transhydrogenase subunit alpha: pntA (RSP_0240); proton-translocating NAD(P)+ transhydrogenase subunit beta: PntB (RSP_0239).
* dGDP <=> dGTP. dGTP + Pyruvate <=> dGDP + Phosphoenolpyruvate (R01858, EC 2.7.1.40). Catalysed by pyruvate kinase: pykA, RSP_1848.
* dGDP <=> dGMP. ATP + dGMP <=> ADP + dGDP (R02090, EC 2.7.4.8). Catalysed by guanylate kinase: RSP_2919.
* dCDP <=> dCMP. ATP + dCMP <=> ADP + dCDP (R01665, EC 2.7.4.25). Catalysed by CMP/dCMP kinase: RSP_3591.
* Links Enzyme N6-(lipoyl)lysine + 4-Methyl-2-oxopentanoate and [Dihydrolipoyllysine-residue (2-methylpropanoyl)transferase] S-(3-methylbutanoyl)dihydrolipoyllysine. 4-Methyl-2-oxopentanoate + Enzyme N6-(lipoyl)lysine <=> [Dihydrolipoyllysine-residue (2-methylpropanoyl)transferase] S-(3-methylbutanoyl)dihydrolipoyllysine + CO2 (R01702, EC 1.2.4.4). Catalysed by 2-oxoisovalerate dehydrogenase E1 component: RSP_1294.
* L-Alanine <=> Pyruvate. L-Alanine + NAD+ + H2O <=> Pyruvate + Ammonia + NADH + H+ (R00396, EC 1.4.1.1). Catalysed by alanine dehydrogenase: ald (RSP_0723).
* L-Alanine <=> D-Alanine (R00401, EC 5.1.1.1). Catalysed by alanine racemase: alr (RSP_2460).
* 2,3-Dihydroxytoluene <=> 2-Hydroxy-6-keto-2,4-heptadienoate. 2,3-Dihydroxytoluene + Oxygen <=> 2-Hydroxy-6-keto-2,4-heptadienoate (R04089, EC 1.13.11.2). Catalysed by catechol 2,3-dioxygenase: RSP_3021; catechol 2,3-dioxygenase: RSP_2217.
* Formate <=> CO2. Formate + NAD+ <=> H+ + CO2 + NADH (R00519, EC 1.17.1.9). Catalysed by formate dehydrogenase major subunit: fdsA (RSP_1080); formate dehydrogenase iron-sulfur subunit: fdsB (RSP_1079); formate dehydrogenase subunit delta: fdsD (RSP_1082); formate dehydrogenase subunit gamma: fdsG (RSP_1078).
* 4-Guanidinobutanamide <=> 4-Guanidinobutanoate. 4-Guanidinobutanamide + H2O <=> 4-Guanidinobutanoate + Ammonia (R03180, EC 3.5.1.4). Catalysed by amidase: RSP_3526.
* D-Arginine <=> 5-Guanidino-2-oxopentanoate. D-Arginine + 2-Oxo acid <=> 5-Guanidino-2-oxopentanoate + D-Amino acid (R02924, EC 2.6.1.21). Catalysed by D-alanine transaminase: RSP_1768, RSP_3455.
* Indole <=> L-Tryptophan. L-Serine + Indole <=> L-Tryptophan + H2O (R00674, EC 4.2.1.20). Catalysed by tryptophan synthase alpha chain: trpA; tryptophan synthase beta chain: trpB, RSP_3585.
* Pyridoxal phosphate <=> Pyridoxamine phosphate. Pyridoxamine phosphate + H2O + Oxygen <=> Pyridoxal phosphate + Ammonia + Hydrogen peroxide (R00277, EC 1.4.3.5). Catalysed by pyridoxamine 5'-phosphate oxidase: pdxH.
* Pyridoxamine phosphate <=> Pyridoxamine. ATP + Pyridoxamine <=> ADP + Pyridoxamine phosphate (R02493, EC 2.7.1.35). Catalysed by pyridoxine kinase: RSP_1920.
* D-Glucono-1,5-lactone <=> D-Glucose. D-Glucose + Ubiquinone <=> D-Glucono-1,5-lactone + Ubiquinol (R06620, EC 1.1.5.2). Catalysed by quinoprotein glucose dehydrogenase: RSP_2673.
* 2-Dehydro-3-deoxy-D-gluconate <=> (4S)-4,6-Dihydroxy-2,5-dioxohexanoate. 2-Dehydro-3-deoxy-D-gluconate + NAD+ <=> (4S)-4,6-Dihydroxy-2,5-dioxohexanoate + NADH + H+ (R01542, EC 1.1.1.127). Catalysed by 2-dehydro-3-deoxy-D-gluconate 5-dehydrogenase: RSP_0481.
* O-Phospho-L-serine <=> L-Cysteine. O-Phospho-L-serine + Hydrogen sulfide <=> L-Cysteine + Orthophosphate (R07274, EC 2.5.1.47). Catalysed by cysteine synthase: cysK1, cysK.
* Thiamine <=> 5-(2-Hydroxyethyl)-4-methylthiazole + 4-Amino-5-hydroxymethyl-2-methylpyrimidine. Thiamine + H2O <=> 4-Amino-5-hydroxymethyl-2-methylpyrimidine + 5-(2-Hydroxyethyl)-4-methylthiazole + H+ (R02133, EC 3.5.99.2). Catalysed by thiaminase (transcriptional activator TenA): RSP_3694.
* 4-Amino-5-aminomethyl-2-methylpyrimidine <=> 4-Amino-5-hydroxymethyl-2-methylpyrimidine. 4-Amino-5-aminomethyl-2-methylpyrimidine + H2O <=> 4-Amino-5-hydroxymethyl-2-methylpyrimidine + Ammonia (R09993, EC 3.5.99.2). Catalysed by thiaminase (transcriptional activator TenA): RSP_3694.
* Thymine <=> Thymidine. Thymidine + Orthophosphate <=> Thymine + 2-Deoxy-D-ribose 1-phosphate (R01570, EC 2.4.2.4). Catalysed by thymidine phosphorylase: RSP_1595.
* dTTP <=> dTMP. dTTP + H2O <=> dTMP + Diphosphate (R11323, EC 3.6.1.9, 3.6.1.-). Catalysed by nucleoside triphosphate diphosphatase: RSP_2912; nucleoside triphosphate pyrophosphatase: RSP_0625, maf.
* Thymidine <=> dTMP. dTMP + H2O <=> Thymidine + Orthophosphate (R01569, EC 3.1.3.5, 3.1.3.89). Catalysed by 5'/3'-nucleotidase: surE; 5'-nucleotidase: RSP_1516; 5'-nucleotidase / UDP-sugar diphosphatase: RSP_0955.
* 3-Hydroxypimeloyl-CoA <=> 3-Oxopimeloyl-CoA. 3-Hydroxypimeloyl-CoA + NAD+ <=> 3-Oxopimeloyl-CoA + NADH + H+ (R05305, EC 1.1.1.35). Catalysed by 3-hydroxyacyl-CoA dehydrogenase / enoyl-CoA hydratase / 3-hydroxybutyryl-CoA epimerase: RSP_2196; 3-hydroxyacyl-CoA dehydrogenase: 3-hydroxyacyl-CoA dehydrogenase.
* Biotin <=> Biotinyl-5'-AMP. ATP + Biotin <=> Diphosphate + Biotinyl-5'-AMP (R01074, EC 6.3.4.15). Catalysed by BirA family transcriptional regulator, biotin operon repressor / biotin---[acetyl-CoA-carboxylase] ligase: birA (RSP_2532).
* Biotinyl-5'-AMP <=> Holo-[carboxylase]. Biotinyl-5'-AMP + Apo-[carboxylase] <=> AMP + Holo-[carboxylase] (R05145, EC 6.3.4.15). Catalysed by BirA family transcriptional regulator, biotin operon repressor / biotin---[acetyl-CoA-carboxylase] ligase: birA.
* (S)-Allantoin <=> (R)(-)-Allantoin (R03925, EC 5.1.99.3). Catalysed by allantoin racemase: RSP_3334.
* (S)-Ureidoglycine <=> (S)-Ureidoglycolate. (S)-Ureidoglycine + H2O <=> (S)-Ureidoglycolate + Ammonia (R05554, EC 3.5.3.26). Catalysed by (S)-ureidoglycine aminohydrolase: RSP_1553.
* (S)-Ureidoglycolate <=> Urea. (S)-Ureidoglycolate <=> Glyoxylate + Urea (R00776, EC 4.3.2.3). Catalysed by ureidoglycolate lyase: RSP_1552.
* Urea-1-carboxylate <=> CO2. Urea-1-carboxylate + H2O <=> 2 CO2 + 2 Ammonia (R00005, EC 3.5.1.54). Catalysed by allophanate hydrolase: RSP_3449.
* Urea <=> HCO3-. Urea + 2 H2O <=> HCO3- + 2 Ammonia (R13420, EC 3.5.1.5). Catalysed by urease subunit alpha: ureC (RSP_6111); urease subunit beta: ureB (RSP_0308); urease subunit gamma: ureA (RSP_0309).
* HCO3- <=> CO2. HCO3- + H+ <=> CO2 + H2O (R10092, EC 4.2.1.1). Catalysed by carbonic anhydrase: RSP_1377; carbonic anhydrase: RSP_2918.
* alpha-Maltose 1-phosphate <=> Amylose. alpha-Maltose 1-phosphate + Amylose(n) <=> Orthophosphate + Amylose(n+2) (R09994, EC 2.4.99.16). Catalysed by starch synthase (maltosyl-transferring): RSP_2445.
* Starch <=> Dextrin. Starch <=> Dextrin + Maltose (R02112, EC 3.2.1.1). Catalysed by maltose alpha-D-glucosyltransferase / alpha-amylase: RSP_2446.
* Maltodextrin <=> Maltose. Maltodextrin + H2O <=> Maltose (R11262, EC 3.2.1.1). Catalysed by maltose alpha-D-glucosyltransferase / alpha-amylase: RSP_2446.
* Maltose <=> D-Glucose. Maltose + H2O <=> 2 D-Glucose (R00028, EC 3.2.1.20). Catalysed by alpha-glucosidase: RSP_1370.
* Maltose <=> alpha,alpha-Trehalose (R01557, EC 5.4.99.16). Catalysed by maltose alpha-D-glucosyltransferase / alpha-amylase: RSP_2446.
* Maltose <=> D-Glucose. Amylose + n D-Glucose <=> n Maltose (R05196, EC 2.4.1.25). Catalysed by 4-alpha-glucanotransferase: RSP_2451.
* 4a-Hydroxytetrahydrobiopterin <=> Dihydrobiopterin. 4a-Hydroxytetrahydrobiopterin <=> Dihydrobiopterin + H2O (R04734, EC 4.2.1.96). Catalysed by 4a-hydroxytetrahydrobiopterin dehydratase: DCOHM (RSP_0898).
* Tetrahydrobiopterin <=> 7,8-Dihydrobiopterin. Tetrahydrobiopterin + NADP+ <=> 7,8-Dihydrobiopterin + NADPH + H+ (R11765, EC 1.5.1.3). Catalysed by dihydrofolate reductase: folA.
* Naringenin <=> Naringenin 7-O-beta-D-glucoside. Naringenin 7-O-beta-D-glucoside + H2O <=> Naringenin + beta-D-Glucose (R13081, EC 3.2.1.21). Catalysed by beta-glucosidase: RSP_2874.
* 1-Hydroxy-1,2-dihydrolycopene <=> 3,4-Dihydroanhydrorhodovibrin. 1-Hydroxy-1,2-dihydrolycopene + S-Adenosyl-L-methionine <=> 3,4-Dihydroanhydrorhodovibrin + S-Adenosyl-L-homocysteine (R07527, EC 2.1.1.210). Catalysed by demethylspheroidene O-methyltransferase: crtF.
* 3,4-Dihydroanhydrorhodovibrin <=> 3',4'-Dihydrorhodovibrin. 3,4-Dihydroanhydrorhodovibrin + H2O <=> 3',4'-Dihydrorhodovibrin (R07528, EC 4.2.1.131). Catalysed by carotenoid 1,2-hydratase: crtC.
* 3',4'-Dihydrorhodovibrin <=> 3,4,3',4'-Tetrahydrospirilloxanthin. 3',4'-Dihydrorhodovibrin + S-Adenosyl-L-methionine <=> 3,4,3',4'-Tetrahydrospirilloxanthin + S-Adenosyl-L-homocysteine (R07529, EC 2.1.1.210). Catalysed by demethylspheroidene O-methyltransferase: crtF.
* Spirilloxanthin <=> 2-Ketospirilloxanthin. Spirilloxanthin + 2 Oxygen + 4 Reduced ferredoxin + 4 H+ <=> 2-Ketospirilloxanthin + 3 H2O + 4 Oxidized ferredoxin (R07525, EC 1.14.15.9). Catalysed by spheroidene monooxygenase: crtA.
* 2-Ketospirilloxanthin <=> 2,2'-Diketospirilloxanthin. 2-Ketospirilloxanthin + 2 Oxygen + 4 Reduced ferredoxin + 4 H+ <=> 2,2'-Diketospirilloxanthin + 3 H2O + 4 Oxidized ferredoxin (R07526, EC 1.14.15.9). Catalysed by spheroidene monooxygenase: crtA.
* (S)-4-Hydroxymandelonitrile <=> Dhurrin. Dhurrin + H2O <=> (S)-4-Hydroxymandelonitrile + beta-D-Glucose (R10035, EC 3.2.1.21). Catalysed by beta-glucosidase: RSP_2874.
* Reduced FMN <=> Dimethylbenzimidazole. Reduced FMN + Oxygen <=> Dimethylbenzimidazole + D-Erythrose 4-phosphate + H2O (R09083, EC 1.13.11.79). Catalysed by 5,6-dimethylbenzimidazole synthase: 5 (RSP_3218).
* Reduced FMN <=> Prenylated FMNH2. Dimethylallyl phosphate + Reduced FMN <=> Prenylated FMNH2 + Orthophosphate (R11225, EC 2.5.1.129). Catalysed by flavin prenyltransferase: RSP_0468.
* Formaldehyde <=> S-(Hydroxymethyl)glutathione. Glutathione + Formaldehyde <=> S-(Hydroxymethyl)glutathione (R06982, EC 4.4.1.22). Catalysed by S-(hydroxymethyl)glutathione synthase: RSP_2575.
* S-(Hydroxymethyl)glutathione <=> S-Formylglutathione. S-(Hydroxymethyl)glutathione + NAD+ <=> S-Formylglutathione + NADH + H+ (R06983, EC 1.1.1.284). Catalysed by S-(hydroxymethyl)glutathione dehydrogenase / alcohol dehydrogenase: adhI.
* S-Formylglutathione <=> Formate. S-Formylglutathione + H2O <=> Formate + Glutathione (R00527, EC 3.1.2.12). Catalysed by S-formylglutathione hydrolase: fghA (RSP_0852).
* Trimethylamine <=> Trimethylamine N-oxide. Trimethylamine + 2 Ferricytochrome c + H2O <=> Trimethylamine N-oxide + 2 Ferrocytochrome c + 2 H+ (R02560, EC 1.7.2.3). Catalysed by trimethylamine-N-oxide reductase (cytochrome c): dorA (RSP_3048).
* D-Galactaro-1,4-lactone <=> 5-Dehydro-4-deoxy-D-glucarate (R10847, EC 5.5.1.27). Catalysed by D-galactarolactone cycloisomerase: RSP_3887.
* Molybdoenzyme molybdenum cofactor <=> Guanylyl molybdenum cofactor. Molybdoenzyme molybdenum cofactor + GTP <=> Guanylyl molybdenum cofactor + Diphosphate (R11581, EC 2.7.7.77). Catalysed by molybdenum cofactor guanylyltransferase: mobA (RSP_0738).
* 5-Oxoproline <=> L-Glutamate. ATP + 5-Oxoproline + 2 H2O <=> ADP + Orthophosphate + L-Glutamate (R00251, EC 3.5.2.9). Catalysed by 5-oxoprolinase (ATP-hydrolysing) subunit A: RSP_3454.
* Propanoate <=> Propanoyl-CoA. ATP + Propanoate + CoA <=> AMP + Diphosphate + Propanoyl-CoA (R00925, EC 6.2.1.1, 6.2.1.17). Catalysed by acetyl-CoA synthetase: RSP_0579; propionyl-CoA synthetase: acsA (RSP_1592).
* Propanoate <=> Propanoyl phosphate. ATP + Propanoate <=> ADP + Propanoyl phosphate (R01353, EC 2.7.2.1). Catalysed by acetate kinase: RSP_1254.
* D-Tagatose 6-phosphate <=> D-Tagatose 1,6-bisphosphate. D-Tagatose 6-phosphate + ATP <=> D-Tagatose 1,6-bisphosphate + ADP (R03236, EC 2.7.1.11). Catalysed by 6-phosphofructokinase 2: pfkB.
* D-Tagatose 6-phosphate <=> D-Tagatose 1,6-bisphosphate. CTP + D-Tagatose 6-phosphate <=> CDP + D-Tagatose 1,6-bisphosphate (R03237, EC 2.7.1.11). Catalysed by 6-phosphofructokinase 2: pfkB.
* D-Tagatose 6-phosphate <=> D-Tagatose 1,6-bisphosphate. UTP + D-Tagatose 6-phosphate <=> UDP + D-Tagatose 1,6-bisphosphate (R03238, EC 2.7.1.11). Catalysed by 6-phosphofructokinase 2: pfkB.
* D-Tagatose 6-phosphate <=> D-Tagatose 1,6-bisphosphate. ITP + D-Tagatose 6-phosphate <=> IDP + D-Tagatose 1,6-bisphosphate (R03239, EC 2.7.1.11). Catalysed by 6-phosphofructokinase 2: pfkB.
* myo-Inositol 4-phosphate <=> myo-Inositol. myo-Inositol 4-phosphate + H2O <=> myo-Inositol + Orthophosphate (R01186, EC 3.1.3.25). Catalysed by myo-inositol-1(or 4)-monophosphatase: RSP_0651, RSP_0917, suhB.
* 4-Aminobutyraldehyde <=> 4-Aminobutanoate. 4-Aminobutyraldehyde + NADP+ + H2O <=> 4-Aminobutanoate + NADPH + H+ (R01986, EC 1.2.1.3). Catalysed by aldehyde dehydrogenase (NAD+): RSP_1507, RSP_2372, RSP_3740.
* 4-Aminobutyraldehyde <=> 4-Aminobutanoate. 4-Aminobutyraldehyde + NAD+ + H2O <=> 4-Aminobutanoate + NADH + H+ (R02549, EC 1.2.1.3). Catalysed by aldehyde dehydrogenase (NAD+): RSP_1507, RSP_2372, RSP_3740.
* Carboxyspermidine <=> Spermidine. Carboxyspermidine <=> Spermidine + CO2 (R09081, EC 4.1.1.96). Catalysed by carboxynorspermidine decarboxylase: nspC.
* 3,4-Dihydroxymandelaldehyde <=> 3,4-Dihydroxyphenylethyleneglycol. 3,4-Dihydroxyphenylethyleneglycol + NAD+ <=> 3,4-Dihydroxymandelaldehyde + NADH + H+ (R04880, EC 1.1.1.1). Catalysed by S-(hydroxymethyl)glutathione dehydrogenase / alcohol dehydrogenase: adhI.
* Creatine <=> Sarcosine. Creatine + H2O <=> Sarcosine + Urea (R01566, EC 3.5.3.3). Catalysed by creatinase: RSP_1752.
* Creatinine <=> N-Methylhydantoin. Creatinine + H2O <=> N-Methylhydantoin + Ammonia (R02922, EC 3.5.4.21). Catalysed by cytosine/creatinine deaminase: RSP_0341.
* N-Methylhydantoin <=> N-Carbamoylsarcosine. ATP + N-Methylhydantoin + 2 H2O <=> ADP + Orthophosphate + N-Carbamoylsarcosine (R03187, EC 3.5.2.14). Catalysed by N-methylhydantoinase A: RSP_0640; N-methylhydantoinase B: RSP_0639.
* L-Glutamate 5-semialdehyde <=> L-Glutamate. L-Glutamate 5-semialdehyde + NAD+ + H2O <=> L-Glutamate + NADH + H+ (R00245, EC 1.2.1.88). Catalysed by RHH-type transcriptional regulator, proline utilization regulon repressor / proline dehydrogenase / delta 1-pyrroline-5-carboxylate dehydrogenase: putA.
* 3'-Phosphoadenylyl sulfate <=> Adenylyl sulfate. 3'-Phosphoadenylyl sulfate + H2O <=> Adenylyl sulfate + Orthophosphate (R00508, EC 3.1.3.7). Catalysed by 3'(2'), 5'-bisphosphate nucleotidase: RSP_1161.
* Parapyruvate <=> Pyruvate. Parapyruvate <=> 2 Pyruvate (R00008, EC 4.1.3.17). Catalysed by 4-hydroxy-4-methyl-2-oxoglutarate aldolase: RSP_3170.
* Galactitol <=> D-Tagatose. Galactitol + NAD+ <=> D-Tagatose + NADH + H+ (R02928, EC 1.1.1.16). Catalysed by galactitol 2-dehydrogenase / sorbitol dehydrogenase: smoS (RSP_0095).
* D-Galactose <=> D-Galactono-1,4-lactone. D-Galactose + NAD+ <=> D-Galactono-1,4-lactone + NADH + H+ (R01094, EC 1.1.1.48). Catalysed by galactose dehydrogenase: RSP_1369.
* D-Galactose <=> D-Galactono-1,4-lactone. D-Galactose + NADP+ <=> D-Galactono-1,4-lactone + NADPH + H+ (R01097, EC 1.1.1.120, 1.1.1.48). Catalysed by galactose dehydrogenase: RSP_1369.
* sn-Glycerol 3-phosphate <=> Glycerone phosphate. sn-Glycerol 3-phosphate + NAD+ <=> Glycerone phosphate + NADH + H+ (R00842, EC 1.1.1.94). Catalysed by glycerol-3-phosphate dehydrogenase (NAD(P)+): RSP_1510.
* sn-Glycerol 3-phosphate <=> Glycerone phosphate. sn-Glycerol 3-phosphate + NADP+ <=> Glycerone phosphate + NADPH + H+ (R00844, EC 1.1.1.94). Catalysed by glycerol-3-phosphate dehydrogenase (NAD(P)+): RSP_1510.
* sn-Glycerol 3-phosphate <=> Glycerol. ATP + Glycerol <=> ADP + sn-Glycerol 3-phosphate (R00847, EC 2.7.1.30). Catalysed by glycerol kinase: glpK (RSP_2662).
* sn-Glycerol 3-phosphate <=> Glycerone phosphate. sn-Glycerol 3-phosphate + FAD <=> Glycerone phosphate + FADH2 (R00848, EC 1.1.5.3). Catalysed by glycerol-3-phosphate dehydrogenase: glpD (RSP_2670).
* sn-Glycerol 3-phosphate <=> 1-Acyl-sn-glycerol 3-phosphate. Acyl phosphate + sn-Glycerol 3-phosphate <=> 1-Acyl-sn-glycerol 3-phosphate + Orthophosphate (R12241, EC 2.3.1.275). Catalysed by acyl phosphate:glycerol-3-phosphate acyltransferase: RSP_1004.
* 1,2-Diacyl-sn-glycerol <=> Phosphatidate. ATP + 1,2-Diacyl-sn-glycerol <=> ADP + Phosphatidate (R02240, EC 2.7.1.107). Catalysed by diacylglycerol kinase (ATP): dgkA (RSP_3087).
* N-Acetyl-D-glucosamine 6-phosphate <=> D-Glucosamine 6-phosphate. N-Acetyl-D-glucosamine 6-phosphate + H2O <=> D-Glucosamine 6-phosphate + Acetate (R02059, EC 3.5.1.25). Catalysed by N-acetylglucosamine-6-phosphate deacetylase: nagA (RSP_1296).
* 5-Dehydro-4-deoxy-D-glucuronate <=> (4S)-4,6-Dihydroxy-2,5-dioxohexanoate (R04383, EC 5.3.1.17). Catalysed by 4-deoxy-L-threo-5-hexosulose-uronate ketol-isomerase: kduI (RSP_0482).
* 4-Deoxy-L-threo-hex-4-enopyranuronate <=> 5-Dehydro-4-deoxy-D-glucuronate (R13196, EC 4.2.99.25). Catalysed by unsaturated pyranuronate lyase: RSP_0483.
* Phosphatidylethanolamine <=> Phosphatidate. Phosphatidylethanolamine + H2O <=> Ethanolamine + Phosphatidate (R02051, EC 3.1.4.4). Catalysed by phospholipase D1/2: RSP_0113.
* CDP-diacylglycerol <=> Phosphatidylglycerophosphate. CDP-diacylglycerol + sn-Glycerol 3-phosphate <=> CMP + Phosphatidylglycerophosphate (R01801, EC 2.7.8.5). Catalysed by CDP-diacylglycerol---glycerol-3-phosphate 3-phosphatidyltransferase: pgsA (RSP_1073).
* Phosphatidylglycerophosphate <=> Phosphatidylglycerol. Phosphatidylglycerophosphate + H2O <=> Phosphatidylglycerol + Orthophosphate (R02029, EC 3.1.3.27). Catalysed by phosphatidylglycerophosphatase A: pgpA (RSP_2834).
* Cardiolipin <=> Phosphatidylglycerol. Phosphatidylglycerol + Phosphatidylethanolamine <=> Cardiolipin + Ethanolamine (R11062, EC 2.7.8.-). Catalysed by cardiolipin synthase C: RSP_0473.
* D-Glucose 6-phosphate <=> D-Glucose. ATP + D-Glucose <=> ADP + D-Glucose 6-phosphate (R00299, EC 2.7.1.2). Catalysed by glucokinase: glk.
* D-Glucose 6-phosphate <=> D-Fructose 6-phosphate (R00771, EC 5.3.1.9). Catalysed by glucose-6-phosphate isomerase: pgi.
* D-Ornithine <=> 5-Amino-2-oxopentanoic acid. D-Ornithine + 2-Oxo acid <=> 5-Amino-2-oxopentanoic acid + D-Amino acid (R02459, EC 2.6.1.21). Catalysed by D-alanine transaminase: RSP_1768, RSP_3455.
* Glutathione <=> Cys-Gly. Glutathione + H2O <=> Cys-Gly + L-Glutamate (R00494, EC 3.4.19.13). Catalysed by gamma-glutamyltranspeptidase / glutathione hydrolase: RSP_1499, ggt (RSP_3272).
* Cys-Gly <=> Glycine + L-Cysteine. Cys-Gly + H2O <=> L-Cysteine + Glycine (R00899, EC 3.4.11.1, 3.4.11.2). Catalysed by leucyl aminopeptidase: RSP_1379, RSP_2899; aminopeptidase N: RSP_1982.
* Glutathione <=> (5-L-Glutamyl)-L-amino acid. Glutathione + L-Amino acid <=> Cys-Gly + (5-L-Glutamyl)-L-amino acid (R01262, EC 2.3.2.2). Catalysed by gamma-glutamyltranspeptidase / glutathione hydrolase: RSP_1499, ggt.
* Glutathione <=> R-S-Glutathione. RX + Glutathione <=> Halide + R-S-Glutathione (R03522, EC 2.5.1.18). Catalysed by glutathione S-transferase: RSP_0769, RSP_0897, Gst (RSP_1144), RSP_3110, RSP_3111, RSP_3377.
* R-S-Glutathione <=> R-S-Cysteinylglycine. R-S-Glutathione + H2O <=> R-S-Cysteinylglycine + L-Glutamate (R03916, EC 2.3.2.2). Catalysed by gamma-glutamyltranspeptidase / glutathione hydrolase: RSP_1499, ggt.
* R-S-Cysteinylglycine <=> S-Substituted L-cysteine. R-S-Cysteinylglycine + H2O <=> S-Substituted L-cysteine + Glycine (R04951, EC 3.4.11.1, 3.4.11.2). Catalysed by leucyl aminopeptidase: RSP_1379, RSP_2899; aminopeptidase N: RSP_1982.
* Glutathione disulfide <=> Glutathione. 2 Glutathione + NADP+ <=> Glutathione disulfide + NADPH + H+ (R00115, EC 1.8.1.7). Catalysed by glutathione reductase (NADPH): gor (RSP_0358).
* Glutathione <=> 5-Oxoproline + Cys-Gly. Glutathione <=> Cys-Gly + 5-Oxoproline (R11861, EC 4.3.2.7). Catalysed by glutathione-specific gamma-glutamylcyclotransferase: RSP_2287.
* Glutathione disulfide <=> Glutathione. Hydrogen peroxide + 2 Glutathione <=> Glutathione disulfide + 2 H2O (R00274, EC 1.11.1.9). Catalysed by glutathione peroxidase: RSP_2389.
* Glutathione disulfide <=> Glutathione. 2 Glutathione + ROOH <=> Glutathione disulfide + H2O + ROH (R12578, EC 1.11.1.27). Catalysed by glutaredoxin/glutathione-dependent peroxiredoxin: RSP_0899.
* L-Fuculose 1-phosphate <=> Glycerone phosphate. L-Fuculose 1-phosphate <=> Glycerone phosphate + (S)-Lactaldehyde (R02262, EC 4.1.2.17). Catalysed by L-fuculose-phosphate aldolase: RSP_0476, fucA.
* L-Fucose <=> L-Fucono-1,5-lactone. L-Fucose + NAD+ <=> L-Fucono-1,5-lactone + NADH + H+ (R08926, EC 1.1.1.122). Catalysed by D-threo-aldose 1-dehydrogenase: RSP_0351.
* Nitroalkane <=> Nitrite. Ethylnitronate + Oxygen + Reduced FMN <=> Acetaldehyde + Nitrite + FMN + H2O (R00025, EC 1.13.12.16). Catalysed by nitronate monooxygenase: RSP_1252.
* Peptide <=> L-Proline. Peptide + H2O <=> L-Proline + Peptide (R00135, EC 3.4.11.5). Catalysed by proline iminopeptidase: pip (RSP_1174).
* (R)-Malate <=> Pyruvate. (R)-Malate + NAD+ <=> Pyruvate + CO2 + NADH + H+ (R00215, EC 1.1.1.83). Catalysed by tartrate dehydrogenase/decarboxylase / D-malate dehydrogenase: RSP_3388, RSP_3389, RSP_4031.
* (R,R)-Tartaric acid <=> Oxaloacetate. (R,R)-Tartaric acid <=> Oxaloacetate + H2O (R00339, EC 4.2.1.32). Catalysed by L(+)-tartrate dehydratase alpha subunit: ttdA (RSP_3146); L(+)-tartrate dehydratase beta subunit: ttdB (RSP_3145).
* 4-Carboxy-4-hydroxy-2-oxoadipate <=> Oxaloacetate. 4-Carboxy-4-hydroxy-2-oxoadipate <=> Oxaloacetate + Pyruvate (R00350, EC 4.1.3.17). Catalysed by 4-hydroxy-4-methyl-2-oxoglutarate aldolase: RSP_3170.
* 4-Hydroxy-2-oxoglutarate <=> Glyoxylate. 4-Hydroxy-2-oxoglutarate <=> Pyruvate + Glyoxylate (R00470, EC 4.1.3.42). Catalysed by 2-dehydro-3-deoxyphosphogluconate aldolase / (4S)-4-hydroxy-2-oxoglutarate aldolase: eda.
* L-Asparagine <=> L-Aspartate. L-Asparagine + H2O <=> L-Aspartate + Ammonia (R00485, EC 3.5.1.1). Catalysed by L-asparaginase: ansB (RSP_3949).
* L-Asparagine <=> L-Aspartate. ATP + L-Aspartate + L-Glutamine + H2O <=> AMP + Diphosphate + L-Asparagine + L-Glutamate (R00578, EC 6.3.5.4). Catalysed by asparagine synthase (glutamine-hydrolysing): asnB (RSP_2557), RSP_7386.
* ITP <=> IMP. ITP + H2O <=> IMP + Diphosphate (R00720, EC 3.6.1.66). Catalysed by XTP/dITP diphosphohydrolase: ham1; nucleoside triphosphate diphosphatase: RSP_2912.
* ITP <=> IDP. ATP + IDP <=> ADP + ITP (R00722, EC 2.7.4.6). Catalysed by nucleoside-diphosphate kinase: ndk.
* Ethanol <=> Acetaldehyde. Ethanol + NAD+ <=> Acetaldehyde + NADH + H+ (R00754, EC 1.1.1.1). Catalysed by S-(hydroxymethyl)glutathione dehydrogenase / alcohol dehydrogenase: adhI.
* Mannitol <=> D-Fructose. Mannitol + NAD+ <=> D-Fructose + NADH + H+ (R00868, EC 1.1.1.67). Catalysed by mannitol 2-dehydrogenase: mtlK (RSP_0096).
* D-Sorbitol <=> D-Fructose. D-Sorbitol + NAD+ <=> D-Fructose + NADH + H+ (R00875, EC 1.1.1.-). Catalysed by galactitol 2-dehydrogenase / sorbitol dehydrogenase: smoS.
* D-Ribose <=> D-Ribose 5-phosphate. ATP + D-Ribose <=> ADP + D-Ribose 5-phosphate (R01051, EC 2.7.1.15). Catalysed by ribokinase: rbsK (RSP_1216), RSP_3692.
* O-Acetyl-L-homoserine <=> L-Homocysteine. O-Acetyl-L-homoserine + Hydrogen sulfide <=> L-Homocysteine + Acetate (R01287, EC 2.5.1.49). Catalysed by O-acetylhomoserine (thiol)-lyase: RSP_2431, RSP_4161.
* Acyl-[acyl-carrier protein] <=> trans-2,3-Dehydroacyl-[acyl-carrier protein]. Acyl-[acyl-carrier protein] + NADP+ <=> trans-2,3-Dehydroacyl-[acyl-carrier protein] + NADPH + H+ (R01404, EC 1.3.1.10). Catalysed by enoyl-[acyl-carrier protein] reductase I: RSP_1256, fabI1, fabI.
* 5-Methylcytosine <=> Thymine. 5-Methylcytosine + H2O <=> Thymine + Ammonia (R01411, EC 3.5.4.1). Catalysed by cytosine/creatinine deaminase: RSP_0341.
* D-Xylonate <=> 2-Dehydro-3-deoxy-D-xylonate. D-Xylonate <=> 2-Dehydro-3-deoxy-D-xylonate + H2O (R02429, EC 4.2.1.82). Catalysed by xylonate dehydratase: RSP_0176.
* D-Xylose <=> D-Xylulose (R01432, EC 5.3.1.5). Catalysed by xylose isomerase: xylA.
* Cob(I)alamin <=> Cobamide coenzyme. ATP + Cob(I)alamin <=> Triphosphate + Cobamide coenzyme (R01492, EC 2.5.1.17). Catalysed by cob(I)alamin adenosyltransferase: pduO; cob(I)alamin adenosyltransferase: cobO.

Name of this pathway: Metabolic pathways - Cereibacter sphaeroides 2.4.1
KEGG pathway rsp01100
